Microbacterium sp. Leaf179 (dtriadis/ModelSEEDpy): Fatty Acid Degradation
Organism: Microbacterium sp. Leaf179
13 reactions and 12 genes.
The model file names no subsystems; reactions are grouped by the subsystem or pathway that their identifiers have in BiGG, VMH, KEGG or MetaCyc, so a group may be only a fragment of its pathway.

reaction | equation | compartment | EC | gene rule | PMID
Octanoyl-CoA:oxygen 2-oxidoreductase | FAD + H+ + Octanoyl-CoA <=> FADH2 + (2E)-Octenoyl-CoA | cytosol | 1.3.3.6, 1.3.99.-, 1.3.99.13 | ASF96_RS02570 | -
(S)-3-Hydroxybutanoyl-CoA:NAD+ oxidoreductase | NAD + (S)-3-Hydroxybutyryl-CoA <=> NADH + H+ + Acetoacetyl-CoA | cytosol | 1.1.1.211, 1.1.1.35 | ASF96_RS08605 or ASF96_RS14495 or ASF96_RS16100 or ASF96_RS14495 | -
Lauroyl-CoA:(acceptor) 2,3-oxidoreductase | FAD + H+ + Lauroyl-CoA <=> FADH2 + (2E)-Dodecenoyl-CoA | cytosol | 1.3.3.6, 1.3.99.-, 1.3.99.13 | ASF96_RS02570 | -
Acetyl-CoA:acetyl-CoA C-acetyltransferase | 2 Acetyl-CoA => CoA + Acetoacetyl-CoA | cytosol | 2.3.1.9 | ASF96_RS08610 or ASF96_RS10115 or ASF96_RS12330 or ASF96_RS14490 or ASF96_RS16255 or ASF96_RS08610 or ASF96_RS10115 or ASF96_RS12330 or ASF96_RS16255 | -
Decanoyl-CoA:(acceptor) 2,3-oxidoreductase | FAD + H+ + Decanoyl-CoA <=> FADH2 + (2E)-Decenoyl-CoA | cytosol | 1.3.3.6, 1.3.99.-, 1.3.99.13 | ASF96_RS02570 | -
Tetradecanoyl-CoA:(acceptor) 2,3-oxidoreductase | FAD + H+ + Myristoyl-CoA <=> FADH2 + (2E)-Tetradecenoyl-CoA | cytosol | 1.3.3.6, 1.3.99.-, 1.3.99.13 | ASF96_RS02570 | -
(S)-3-Hydroxybutanoyl-CoA 3-epimerase | (S)-3-Hydroxybutyryl-CoA <=> (R)-3-Hydroxybutanoyl-CoA | cytosol | 5.1.2.3 | ASF96_RS14495 | -
Palmitoyl-CoA:oxygen 2-oxidoreductase | FAD + H+ + Palmitoyl-CoA <=> FADH2 + (2E)-Hexadecenoyl-CoA | cytosol | 1.3.3.6, 1.3.8.9, 1.3.99.- | ASF96_RS02570 | -
Hexanoyl-CoA:(acceptor) 2,3-oxidoreductase | FAD + H+ + Hexanoyl-CoA <=> FADH2 + (2E)-Hexenoyl-CoA | cytosol | 1.3.3.6, 1.3.8.1, 1.3.99.- | ASF96_RS02570 | -
(S)-3-Hydroxybutanoyl-CoA hydro-lyase | (S)-3-Hydroxybutyryl-CoA => H2O + Crotonyl-CoA | cytosol | 4.2.1.-, 4.2.1.17, 4.2.1.55 | ASF96_RS08605 or ASF96_RS14495 or ASF96_RS16100 or ASF96_RS15465 | -
Butanoyl-CoA:oxygen 2-oxidoreductase | Crotonyl-CoA + FADH2 => FAD + H+ + Butyryl-CoA | cytosol | 1.3.3.6, 1.3.8.1, 1.3.99.- | ASF96_RS02570 or ASF96_RS08160 | -
Glutarate:CoA ligase (ADP-forming) | ATP + CoA + H+ + Glutarate => ADP + Phosphate + Glutaryl-CoA | cytosol | 6.2.1.6 | - | -
Glutaryl-CoA:(acceptor) 2,3-oxidoreductase (decarboxylating) | FAD + H+ + Glutaryl-CoA => CO2 + Crotonyl-CoA + FADH2 | cytosol | 1.3.99.7 | ASF96_RS04375 | -

Genes: ASF96_RS02570, ASF96_RS08605, ASF96_RS14495, ASF96_RS16100, ASF96_RS08610, ASF96_RS10115, ASF96_RS12330, ASF96_RS14490, ASF96_RS16255, ASF96_RS04375, ASF96_RS08160, ASF96_RS15465